Mevalonate Branch of Isoprenoid Biosynthesis in Vibrio parahaemolyticus RIMD 2210633
Subsystem of Vibrio parahaemolyticus RIMD 2210633 SEED model (ModelSEED/ProjectNotebooks), a genome-scale metabolic model of Vibrio parahaemolyticus RIMD 2210633. It holds 11 reactions and 10 genes.

- Pyruvate + H+ + Glyceraldehyde3-phosphate -> CO2 + 1-deoxy-D-xylulose5-phosphate in the cytosol. 1-Deoxy-D-xylulose-5-phosphate pyruvate-lyase (carboxylating) (EC 2.2.1.7), encoded by peg.686.
- NADP + 2-C-methyl-D-erythritol4-phosphate <-> NADPH + H+ + 1-deoxy-D-xylulose5-phosphate in the cytosol. 1-Deoxy-D-xylulose-5-phosphate isomeroreductase (EC 1.1.1.267), encoded by peg.2312.
- 2 NADPH + 2 H+ + HMG-CoA -> 2 NADP + CoA + Mevalonic acid in the cytosol. (R)-Mevalonate:NADP+ oxidoreductase (CoA acylating) (EC 1.1.1.34), encoded by peg.4048.
- NADPH + H+ + 1-Hydroxy-2-methyl-2-butenyl 4-diphosphate -> H2O + NADP + Isopentenyldiphosphate in the cytosol. isopentenyl-diphosphate:NAD(P)+ oxidoreductase (EC 1.17.1.2), encoded by peg.537.
- Isopentenyldiphosphate <-> DMAPP in the cytosol. Isopentenyl-diphosphate delta3-delta2-isomerase (EC 5.3.3.2), encoded by (peg.3358) or (peg.3948).
- 7 Isopentenyldiphosphate + trans,trans,cis-Geranylgeranyl diphosphate -> 7 PPi + Bactoprenyl diphosphate in the cytosol. di-trans,poly-cis-Decaprenyl-diphosphate:isopentenyl-diphosphate (EC 2.5.1.31), encoded by peg.2314.
- Isopentenyldiphosphate + Farnesyldiphosphate -> PPi + trans,trans,cis-Geranylgeranyl diphosphate in the cytosol. Farnesyl diphosphate:Isopentenyl diphosphate farnesyl transferase (EC 2.5.1.-), encoded by peg.2314.
- NADPH + H+ + 1-Hydroxy-2-methyl-2-butenyl 4-diphosphate -> H2O + NADP + DMAPP in the cytosol. dimethyallyl diphosphate:NADP+ oxidoreductase (EC 1.17.1.2), encoded by peg.537.
- CTP + 2-C-methyl-D-erythritol4-phosphate <-> PPi + 4--cytidine5-diphospho-2-C-methyl-D-erythritol in the cytosol. CTP: 2-C-Methyl-D-erythritol 4-phosphate cytidylyltransferase (EC 2.7.7.60), encoded by peg.2559.
- ATP + 4--cytidine5-diphospho-2-C-methyl-D-erythritol <-> ADP + 2-phospho-4--cytidine5-diphospho-2-C-methyl-D-erythritol in the cytosol. ATP: 4-(Cytidine 5'-diphospho)-2-C-methyl-D-erythritol (EC 2.7.1.148), encoded by peg.740.
- 2-phospho-4--cytidine5-diphospho-2-C-methyl-D-erythritol <-> CMP + 2-C-methyl-D-erythritol2-4-cyclodiphosphate in the cytosol. 2-Phospho-4-(cytidine 5'-diphospho)-2-C-methyl-D-erythritol (EC 4.6.1.12), encoded by peg.2558.